One subsystem of TBhypometabat3180Balanced (celawson87/reverseEcology), a genome-scale metabolic model of an organism or community that the file does not name: 3 reactions and 2 genes.

1. L-Homoserine:NADP+ oxidoreductase, EC 1.1.1.3
   NADP + L-Homoserine <-> H+ + NADPH + L-Aspartate4-semialdehyde  (cytoplasm)
   Genes: kb|g.234898.CDS.825

2. L-Homoserine:NAD+ oxidoreductase, EC 1.1.1.3
   NAD + L-Homoserine <-> H+ + NADH + L-Aspartate4-semialdehyde  (cytoplasm)
   Genes: kb|g.234898.CDS.825

3. ATP:L-homoserine O-phosphotransferase, EC 2.7.1.39
   ATP + L-Homoserine <-> ADP + O-Phospho-L-homoserine  (cytoplasm)
   Genes: kb|g.234898.CDS.66

Subsystem: Threonine and Homoserine Biosynthesis|Methionine Biosynthesis